Cell wall biosynthesis in Bifidobacterium longum longum CCUG 52486
Subsystem of AGORA 1.03 Bifidobacterium longum longum CCUG 52486, a genome-scale metabolic model of Bifidobacterium longum longum CCUG 52486. It holds 31 reactions and 15 genes.

reaction | equation | compartment | EC | gene rule | PMID
G1PACT: glucosamine-1-phosphate N-acetyltransferase | Acetyl-CoA + D-Glucosamine 1-phosphate → N-Acetyl-D-glucosamine 1-phosphate + CoA + H+ | cytosol | 2.3.1.157, 2.3.1.4 | 537937.5.peg.983 | -
GLNSP1: glutamine synthetase (uaaAgld) | ATP + Ammonium + Undecaprenyl-diphospho-N-acetylmuramoyl-(N-acetylglucosamine)-L-alanyl-D-glutamyl-L-lysyl-D-alanyl-D-alanine → ADP + H+ + phosphate + Undecaprenyl-diphospho-N-acetylmuramoyl-(N-acetylglucosamine)-L-alanyl-D-glutaminyl-L-lysyl-D-alanyl-D-alanine | cytosol | 6.3.1.2 | 537937.5.peg.1345 or 537937.5.peg.60 | -
PGAMT: phosphoglucosamine mutase | D-Glucosamine 1-phosphate ⇌ D-Glucosamine 6-phosphate | cytosol | 5.4.2.10 | 537937.5.peg.179 | -
TECA4S: Minor teichoic acid synthesis (n=30) | H2O + 30 UDP-N-acetyl-D-galactosamine(2-) + 30 UDPglucose ⇌ minor teichoic acid (acetylgalactosamine glucose phosphate, n=30) + 30 UDP + 30 UMP | cytosol | - | - | -
TECA5S140: myristoyl-lipoteichoic acid synthesis (n=24), linked, N-acetylglucosamine substituted | Myristoyllipoteichoic acid (n=24), linked, unsubstituted + 24 UDP-N-acetyl-alpha-D-glucosamine(2-) ⇌ 24 H+ + Myristoyllipoteichoic acid (n=24), linked, N-acetyl-D-glucosamine + 24 UDP | cytosol | - | 537937.5.peg.1275 | -
TECA5S160: palmitoyl-lipoteichoic acid synthesis (n=24), linked, N-acetylglucosamine substituted | Palmitoyllipoteichoic acid (n=24), linked, unsubstituted + 24 UDP-N-acetyl-alpha-D-glucosamine(2-) ⇌ 24 H+ + Palmitoyllipoteichoic acid (n=24), linked, N-acetyl-D-glucosamine + 24 UDP | cytosol | - | 537937.5.peg.1275 | -
TECA5S180: stearoyl-lipoteichoic acid synthesis (n=24), linked, N-acetylglucosamine substituted | Stearoyllipoteichoic acid (n=24), linked, unsubstituted + 24 UDP-N-acetyl-alpha-D-glucosamine(2-) ⇌ 24 H+ + Stearoyllipoteichoic acid (n=24), linked, N-acetyl-D-glucosamine + 24 UDP | cytosol | - | 537937.5.peg.1275 | -
TECA5SAI15: anteisopentadecanoyl-lipoteichoic acid synthesis (n=24), linked, N-acetylglucosamine substituted | Anteisopentadecanoyllipoteichoic acid (n=24), linked, unsubstituted + 24 UDP-N-acetyl-alpha-D-glucosamine(2-) ⇌ Anteisopentadecanoyllipoteichoic acid (n=24), linked, N-acetyl-D-glucosamine + 24 H+ + 24 UDP | cytosol | - | 537937.5.peg.1275 | -
TECA5SAI17: anteisoheptadecanoyl-lipoteichoic acid synthesis (n=24), linked, N-acetylglucosamine substituted | Anteisoheptadecanoyllipoteichoic acid (n=24), linked, unsubstituted + 24 UDP-N-acetyl-alpha-D-glucosamine(2-) ⇌ Anteisoheptadecanoyllipoteichoic acid (n=24), linked, N-acetyl-D-glucosamine + 24 H+ + 24 UDP | cytosol | - | 537937.5.peg.1275 | -
TECA5SI14: isotetradecanoyl-lipoteichoic acid synthesis (n=24), linked, N-acetylglucosamine substituted | Isotetradecanoyllipoteichoic acid (n=24), linked, unsubstituted + 24 UDP-N-acetyl-alpha-D-glucosamine(2-) ⇌ 24 H+ + Isotetradecanoyllipoteichoic acid (n=24), linked, N-acetyl-D-glucosamine + 24 UDP | cytosol | - | 537937.5.peg.1275 | -
TECA5SI15: isopentadecanoyl-lipoteichoic acid synthesis (n=24), linked, N-acetylglucosamine substituted | Isopentadecanoyllipoteichoic acid (n=24), linked, unsubstituted + 24 UDP-N-acetyl-alpha-D-glucosamine(2-) ⇌ 24 H+ + Isopentadecanoyllipoteichoic acid (n=24), linked, N-acetyl-D-glucosamine + 24 UDP | cytosol | - | 537937.5.peg.1275 | -
TECA5SI16: isohexadecanoyl-lipoteichoic acid synthesis (n=24), linked, N-acetylglucosamine substituted | Isohexadecanoyllipoteichoic acid (n=24), linked, unsubstituted + 24 UDP-N-acetyl-alpha-D-glucosamine(2-) ⇌ 24 H+ + Isohexadecanoyllipoteichoic acid (n=24), linked, N-acetyl-D-glucosamine + 24 UDP | cytosol | - | 537937.5.peg.1275 | -
TECA5SI17: isoheptadecanoyl-lipoteichoic acid synthesis (n=24), linked, N-acetylglucosamine substituted | Isoheptadecanoyllipoteichoic acid (n=24), linked, unsubstituted + 24 UDP-N-acetyl-alpha-D-glucosamine(2-) ⇌ 24 H+ + Isoheptadecanoyllipoteichoic acid (n=24), linked, N-acetyl-D-glucosamine + 24 UDP | cytosol | - | 537937.5.peg.1275 | -
TECAAE: Teichoic acid D-alanine substituted export | Peptidoglycan polymer (n-1 subunits) + Prenol-45n teichoic acid-alanine substituted ⇌ glycerol teichoic acid (n=45), linked, D-ala substituted + Undecaprenyl phosphate | cytosol | - | 537937.5.peg.1678 | -
ACGAMT: UDP-N-acetylglucosamine:undecaprenylphosphate N-acetylglucosamine -1-phosphate transferase | UDP-N-acetyl-alpha-D-glucosamine(2-) + Undecaprenyl phosphate → UMP + Undecaprenyl diphospho N-acetyl-glucosamine | cytosol | - | 537937.5.peg.1275 | -
PAPPT2: phospho-N-acetylmuramoyl-pentapeptide-transferase (gamma-glutamate) | UDP-N-acetylmuramoyl-L-alanyl-gamma-D-glutamyl-L-lysyl-D-alanyl-D-alanine + Undecaprenyl phosphate → Undecaprenyl-diphospho-N-acetylmuramoyl-L-alanyl-gamma-D-glutamyl-L-lysyl-D-alanyl-D-alanine + UMP | cytosol | 2.7.8.13 | 537937.5.peg.1365 | -
UAGPT2: UDP-N-acetylglucosamine-N-acetylmuramyl-(pentapeptide)pyrophosphoryl-undecaprenol N-acetylglucosamine transferase | Undecaprenyl-diphospho-N-acetylmuramoyl-L-alanyl-gamma-D-glutamyl-L-lysyl-D-alanyl-D-alanine + UDP-N-acetyl-alpha-D-glucosamine(2-) → H+ + Undecaprenyl-diphospho-N-acetylmuramoyl-(N-acetylglucosamine)-L-alanyl-gamma-D-glutamyl-L-lysyl-D-alanyl-D-alanine + UDP | cytosol | 2.4.1.227 | 537937.5.peg.1368 | -
GLNSP2: glutamine synthetase (uaaGgla) | ATP + Ammonium + Undecaprenyl-diphospho-N-acetylmuramoyl-(N-acetylglucosamine)-L-alanyl-gamma-D-glutamyl-L-lysyl-D-alanyl-D-alanine → ADP + H+ + phosphate + Undecaprenyl-diphospho-N-acetylmuramoyl-(N-acetylglucosamine)-L-alanyl-D-isoglutaminyl-L-lysyl-D-alanyl-D-alanine | cytosol | 6.3.1.2, 6.3.5.- | 537937.5.peg.1345 or 537937.5.peg.60 | -
PAPPT3: phospho-N-acetylmuramoyl-pentapeptide-transferase (meso-2,6-diaminopimelate) | Undecaprenyl phosphate + UDP-N-acetylmuramoyl-L-alanyl-D-glutamyl-meso-2,6-diaminopimeloyl-D-alanyl-D-alanine → Undecaprenyl-diphospho-N-acetylmuramoyl-L-alanyl-D-glutamyl-meso-2,6-diaminopimeloyl-D-alanyl-D-alanine + UMP | cytosol | 2.7.8.13 | 537937.5.peg.1365 | -
UAGPT3: UDP-N-acetylglucosamine-N-acetylmuramyl-(pentapeptide)pyrophosphoryl-undecaprenol N-acetylglucosamine transferase | UDP-N-acetyl-alpha-D-glucosamine(2-) + Undecaprenyl-diphospho-N-acetylmuramoyl-L-alanyl-D-glutamyl-meso-2,6-diaminopimeloyl-D-alanyl-D-alanine → H+ + Undecaprenyl-diphospho-N-acetylmuramoyl-(N-acetylglucosamine)-L-ala-D-glu-meso-2,6-diaminopimeloyl-D-ala-D-ala + UDP | cytosol | 2.4.1.227 | 537937.5.peg.1368 | -
GLNSP3: glutamine synthetase (uaagmda) | ATP + Ammonium + Undecaprenyl-diphospho-N-acetylmuramoyl-(N-acetylglucosamine)-L-ala-D-glu-meso-2,6-diaminopimeloyl-D-ala-D-ala → ADP + H+ + phosphate + Undecaprenyl-diphospho-N-acetylmuramoyl-(N-acetylglucosamine)-L-alanyl-D-glutaminyl-meso-2,6-diaminopimeloyl-D-alanyl-D-alanine | cytosol | 6.3.1.2 | 537937.5.peg.1345 or 537937.5.peg.60 | -
PEPGLY: Peptidoglycan subunit synthesis | Peptidoglycan polymer (n-1 subunits) + H+ + Undecaprenyl-diphospho-N-acetylmuramoyl-(N-acetylglucosamine)-L-ala-D-glu-meso-2,6-diaminopimeloyl-D-ala-D-ala → Peptidoglycan polymer (n subunits) + CO2 + Undecaprenyl diphosphate | cytosol | - | 537937.5.peg.480 | -
UDCPDP: undecaprenyl-diphosphatase | H2O + Undecaprenyl diphosphate → H+ + phosphate + Undecaprenyl phosphate | cytosol | - | 537937.5.peg.1640 | -
TECAGE: Teichoic acid glucose substituted export | Peptidoglycan polymer (n-1 subunits) + Prenol-45n teichoic acid-glucose substituted ⇌ glycerol teichoic acid (n=45), linked, glucose substituted + Undecaprenyl phosphate | cytosol | - | 537937.5.peg.1678 | -
TECAUE: Teichoic acid unsubstituted export | Peptidoglycan polymer (n-1 subunits) + Prenol-45n teichoic acid ⇌ glycerol teichoic acid (n=45), linked, unsubstituted + Undecaprenyl phosphate | cytosol | - | 537937.5.peg.1678 | -
UAPGR: UDP-N-acetylenolpyruvoylglucosamine reductase | H+ + NADPH + UDP-N-acetyl-3-O-(1-carboxyvinyl)-D-glucosamine → NADP+ + UDP-N-acetylmuramate | cytosol | 1.3.1.98 | 537937.5.peg.1787 | -
UAMAS: UDP-N-acetylmuramoyl-L-alanine synthetase | L-alanine + ATP + UDP-N-acetylmuramate → ADP + H+ + phosphate + UDP-N-acetylmuramoyl-L-alanine | cytosol | 6.3.2.8 | 537937.5.peg.1369 | -
UAMAGS: UDP-N-acetylmuramoyl-L-alanyl-D-glutamate synthetase | ATP + D-Glutamate + UDP-N-acetylmuramoyl-L-alanine → ADP + H+ + phosphate + UDP-N-acetylmuramoyl-L-alanyl-D-glutamate | cytosol | 6.3.2.9 | 537937.5.peg.1366 | -
UAAGDS: UDP-N-acetylmuramoyl-L-alanyl-D-glutamyl-meso-2,6-diaminopimelate synthetase | meso-2,6-Diaminoheptanedioate + ATP + UDP-N-acetylmuramoyl-L-alanyl-D-glutamate → ADP + H+ + phosphate + UDP-N-acetylmuramoyl-L-alanyl-D-gamma-glutamyl-meso-2,6-diaminopimelate | cytosol | 6.3.2.13 | 537937.5.peg.1363 | -
UGMDDS: UDP-N-acetylmuramoyl-L-alanyl-D-glutamyl-meso-2,6-diaminopimeloyl-D-alanyl-D-alanine synthetase | D-Alanyl-D-alanine + ATP + UDP-N-acetylmuramoyl-L-alanyl-D-gamma-glutamyl-meso-2,6-diaminopimelate → ADP + H+ + phosphate + UDP-N-acetylmuramoyl-L-alanyl-D-glutamyl-meso-2,6-diaminopimeloyl-D-alanyl-D-alanine | cytosol | 6.3.2.10 | 537937.5.peg.1364 | -
UDCPDPS: Undecaprenyl diphosphate synthase | Farnesyl diphosphate + 8 Isopentenyl diphosphate → 8 Diphosphate + Undecaprenyl diphosphate | cytosol | 2.5.1, 2.5.1.31, 2.5.1. | - | -

Genes: 537937.5.peg.1275, 537937.5.peg.983, 537937.5.peg.1345, 537937.5.peg.60, 537937.5.peg.1365, 537937.5.peg.480, 537937.5.peg.179, 537937.5.peg.1678, 537937.5.peg.1363, 537937.5.peg.1368, 537937.5.peg.1366, 537937.5.peg.1369, 537937.5.peg.1787, 537937.5.peg.1640, 537937.5.peg.1364